A KEGG organism pathway
Organism: Klebsiella variicola 342 (Prokaryotes > Bacteria > Enterobacteria > Klebsiella)
Projected from a reference pathway through KEGG orthologs, so not all of it need apply to this organism.

Genes:
  KPK_1666: capsular polysaccharide biosynthesis protein [K03606; EC 2.7.8.31]
  wecA (KPK_5395): undecaprenyl-phosphate alpha-N-acetylglucosaminyl 1-phosphatetransferase [K02851; EC 2.7.8.33, 2.7.8.35]
  KPK_5384: glycosyl transferase, WecB/TagA/CpsF family [K02852; EC 2.4.1.180]
  wecF (KPK_5386): TDP-Fuc4NAc:lipid II Fuc4Nac transferase [K12582; EC 2.4.1.325]
  KPK_1662: hypothetical protein [K21001]
  pgaC (KPK_5153): biofilm PGA synthesis N-glycosyltransferase PgaC [K11936; EC 2.4.1.-]
  KPK_5154: putative biofilm PGA synthesis protein PgaD [K11937]
  cysE (KPK_0144): serine O-acetyltransferase [K00640; EC 2.3.1.30]

This pathway is Exopolysaccharide biosynthesis - Klebsiella variicola 342.
KEGG pathway kpe00543
Class: Metabolism > Glycan biosynthesis and metabolism
